bile acid biosynthesis, neutral pathway in an organism or community that the file does not name
Subsystem of filtered-Reactions.tbl (DriesClose/Validation-PaRMMoSaHN), a genome-scale metabolic model of an organism or community that the file does not name. It holds 12 reactions and 2 genes.

1. Androsterone:NAD+ oxidoreductase (rxn01793_c0), EC 1.1.1.213
   NAD + Androsterone <=> H+ + NADH + Androstanedione  (cytosol)
   Genes: KDHFCO_01455

2. Androsterone:NADP+ oxidoreductase (rxn01794_c0), EC 1.1.1.213
   NADP + Androsterone <=> H+ + NADPH + Androstanedione  (cytosol)
   Genes: KDHFCO_01455

3. 3alpha,7alpha,24-trihydroxy-5beta-cholestanoyl-CoA hydro-lyase [3alpha,7alpha-dihydroxy-5beta-cholest-24-enoyl-CoA-forming] (rxn03286_c0), EC 4.2.1.107
   H2O + 3alpha,7alpha-Dihydroxy-5beta-cholest-24-enoyl-CoA <=> 3alpha,7alpha,24-Trihydroxy-5beta-cholestanoyl-CoA  (cytosol)
   Genes: KDHFCO_09250

4. (24R,25R)-3alpha,7alpha,12alpha,24-tetrahydroxy-5beta-cholestanoyl-CoA hydro-lyase (rxn03290_c0), EC 4.2.1.107
   3alpha,7alpha,12alpha,24-Tetrahydroxy-5beta-cholestanoyl-CoA <=> H2O + 3alpha,7alpha,12alpha-Trihydroxy-5beta-cholest-24-enoyl-CoA  (cytosol)
   Genes: KDHFCO_09250

5. (24R,25R)-3alpha,7alpha,12alpha,24-tetrahydroxy-5beta-cholestanoyl-CoA hydro-lyase (rxn15496_c0), EC 4.2.1.107
   (24R,25R)-3alpha,7alpha,12alpha,24-Tetrahydroxy-5beta-cholestan-26- oyl-CoA <=> H2O + 3alpha,7alpha,12alpha-Trihydroxy-5beta-cholest-24-enoyl-CoA  (cytosol)
   Genes: KDHFCO_09250

6. 3alpha,7alpha-Dihydroxy-5beta-cholestane:NAD+ oxidoreductase (B-specific) (rxn03292_c0), EC 1.1.1.213
   NAD + 5beta-Cholestane-3alpha,7alpha-diol <=> H+ + NADH + 7alpha-Hydroxy-5beta-cholestan-3-one  (cytosol)
   Genes: KDHFCO_01455

7. 3alpha,7alpha-Dihydroxy-5beta-cholestane:NADP+ oxidoreductase (B-specific) (rxn03293_c0), EC 1.1.1.213
   NADP + 5beta-Cholestane-3alpha,7alpha-diol <=> H+ + NADPH + 7alpha-Hydroxy-5beta-cholestan-3-one  (cytosol)
   Genes: KDHFCO_01455

8. 3alpha,7alpha,12alpha-Trihydroxy-5beta-cholestane:NAD+ oxidoreductase (B-specific) (rxn03295_c0), EC 1.1.1.213
   NAD + 3alpha,7alpha,12alpha-Trihydroxycoprostane <=> H+ + NADH + 7alpha,12alpha-Dihydroxy-5beta-cholestan-3-one  (cytosol)
   Genes: KDHFCO_01455

9. 3alpha,7alpha,12alpha-Trihydroxy-5beta-cholestane:NADP+ oxidoreductase (B-specific) (rxn03296_c0), EC 1.1.1.213
   NADP + 3alpha,7alpha,12alpha-Trihydroxycoprostane <=> H+ + NADPH + 7alpha,12alpha-Dihydroxy-5beta-cholestan-3-one  (cytosol)
   Genes: KDHFCO_01455

10. 3alpha-hydroxy-5alpha-pregnan-20-one:NADP+ 3-oxidoreductase(A-specific) (rxn14124_c0), EC 1.1.1.213
   H+ + NADPH + 5alpha-Pregnane-3,20-dione <=> NADP + 3-alpha-OH DHP  (cytosol)
   Genes: KDHFCO_01455

11. 3alpha,21-dihydroxy-5alpha-pregnan-20-one:NADP+ 3-oxidoreductase(A-specific) (rxn14176_c0), EC 1.1.1.213
   H+ + NADPH + Allopregnane-21-ol-3,20-dione <=> NADP + 5-alpha-THDOC  (cytosol)
   Genes: KDHFCO_01455

12. 5alpha-pregnane-3alpha,20alpha-diol:NADP+ oxidoreductase(A-specific) (rxn14375_c0), EC 1.1.1.213
   H+ + NADPH + Allopregnan-20alpha-ol-3-one <=> NADP + Allopregnane-3alpha,20alpha-diol  (cytosol)
   Genes: KDHFCO_01455

Genes: KDHFCO_01455, KDHFCO_09250